Path2Models BMID000000142602: beta-Alanine metabolism
Organism: Pantoea ananatis PA13
10 reactions and 8 genes.
The model assigns no subsystems; reactions are grouped by the KEGG pathway of their KEGG reaction, so a group may be only a fragment of its pathway. Arrows are two-way because the pipeline did not curate directions.

- H2O + 4-ammoniobutanal + NAD(+) <-> 2 H(+) + NADH(2-) + 4-aminobutanoate in the intracellular. 4-aminobutanal:NAD+ 1-oxidoreductase (EC 1.2.1.-, 1.2.1.19, 1.2.1.3), encoded by exaC [PAGR_g2582] or exaC [PAGR_g3222].
- CoA + 3-oxopropanoate + NAD(+) <-> NADH(2-) + CO(2) + acetyl-CoA(4-) in the intracellular. 3-Oxopropanoate:NAD+ oxidoreductase (decarboxylating, CoA-acetylating) (EC 1.2.1.-, 1.2.1.18, 1.2.1.27), encoded by PAGR_RS01525 [PAGR_g0292].
- CO(2) + acetyl-CoA(4-) + NADPH <-> CoA + 3-oxopropanoate + NADP(+) in the intracellular. 3-Oxopropanoate:NADP+ oxidoreductase (decarboxylating, CoA-acetylating) (EC 1.2.1.-, 1.2.1.18), encoded by PAGR_RS01525 [PAGR_g0292].
- 3-oxopropanoate + L-glutamate <-> beta-alanine zwitterion + 2-oxoglutarate in the intracellular. beta-alanine:2-oxoglutarate aminotransferase (EC 2.6.1.19, 2.6.1.55), encoded by PAGR_RS07115 [PAGR_g1381].
- H(+) + diphosphate(3-) + AMP + (R)-pantothenate <-> beta-alanine zwitterion + ATP + (R)-pantoate in the intracellular. (R)-Pantoate:beta-alanine ligase (AMP-forming) (EC 6.3.2.1), encoded by panC [PAGR_g3433].
- H(+) + L-aspartate(1-) <-> CO(2) + beta-alanine zwitterion in the intracellular. L-aspartate 1-carboxy-lyase (beta-alanine-forming) (EC 4.1.1.11, 4.1.1.15), encoded by panD [PAGR_g3434].
- H2O + 3-ammoniopropanal + NAD(+) <-> 2 H(+) + NADH(2-) + beta-alanine zwitterion in the intracellular. 3-aminopropanal:NAD+ oxidoreductase (EC 1.2.1.-, 1.2.1.19, 1.2.1.3, 1.2.1.5, 1.2.1.8), encoded by exaC [PAGR_g2582] or exaC [PAGR_g3222].
- 3-oxopropanoate + L-alanine zwitterion <-> beta-alanine zwitterion + pyruvate in the intracellular. L-Alanine:3-oxopropanoate aminotransferase (EC 2.6.1.18), encoded by PAGR_RS07115 [PAGR_g1381].
- H(+) + 5'-S-methyl-5'-thioadenosine + spermine(4+) <-> spermidine(3+) + S-adenosylmethioninaminium in the intracellular. S-adenosylmethioninamine:spermidine 3-aminopropyltransferase (EC 2.5.1.16, 2.5.1.22), encoded by speE [PAGR_g3442].
- H2O + acryloyl-CoA(4-) <-> 3-hydroxypropanoyl-CoA(4-) in the intracellular. 3-Hydroxypropionyl-CoA hydro-lyase (EC 4.2.1.116, 4.2.1.17), encoded by fadJ [PAGR_g1334] or fadB [PAGR_g4077].

Genes: exaC, speE, fadJ, fadB, PAGR_RS01525, PAGR_RS07115, panC, panD